One subsystem of Path2Models BMID000000142180, a genome-scale metabolic model of Lactobacillus casei W56: 2 reactions and 1 gene.
The model assigns no subsystems; reactions are grouped by the KEGG pathway of their KEGG reaction, so a group may be only a fragment of its pathway. Arrows are two-way because the pipeline did not curate directions.

1. 1-hydroxymethylnaphthalene:NAD+ oxidoreductase, EC 1.1.1.1
   H(+) + NADH(2-) + 1-naphthaldehyde <-> (1-naphthyl)methanol + NAD(+)  (intracellular)
   Genes: BN194_08400

2. (2-naphthyl)methanol:NAD+ oxidoreductase, EC 1.1.1.1, 1.1.1.90
   H(+) + NADH(2-) + 2-naphthaldehyde <-> (2-naphthyl)methanol + NAD(+)  (intracellular)
   Genes: BN194_08400

Subsystem: Naphthalene degradation